One subsystem of E_lenta (behzadk/ParaGEM), a genome-scale metabolic model of an organism or community that the file does not name: 4 reactions and 5 genes.
The model file names no subsystems; reactions are grouped by the subsystem or pathway that their identifiers have in BiGG, VMH, KEGG or MetaCyc, so a group may be only a fragment of its pathway.

- N-Acetyl-D-mannosamine + H2O + Phosphoenolpyruvate => N-Acetylneuraminate + Phosphate in the cytosol. N-Acetylneuraminate pyruvate-lyase (EC 2.5.1.56), encoded by ACV55876_1.
- 2 Undecaprenyl-diphospho-N-acetylmuramoyl-(N-acetylglucosamine)-L-ala-D-glu-meso-2,6-diaminopimeloyl-D-ala-D-ala [cytosol] => 2 H+ [cytosol] + 2 Undecaprenyl diphosphate [cytosol] + Two linked disacharide pentapeptide murein units (uncrosslinked, middle of chain) [periplasm]. Murein polymerizing transglycosylase, encoded by ACV56064_1 or ACV56295_1 or ACV56467_1.
- Two linked disacharide pentapeptide murein units (uncrosslinked, middle of chain) => D-Alanyl-D-alanine + Two disacharide linked murein units, pentapeptide corsslinked tripeptide (A2pm->A2pm) (middle of chain) in the periplasm. Murein crosslinking transpeptidase 1B:(A2pm->A2pm) (periplasm), encoded by ACV55230_1.
- H2O + Two disacharide linked murein units, pentapeptide corsslinked tripeptide (A2pm->A2pm) (middle of chain) => D-Alanyl-D-alanine + Two disacharide linked murein units, tripeptide crosslinked tripeptide (A2pm->A2pm) (middle of chain) in the periplasm. Murein L,D-carboxypeptidase (murein5px3p) (periplasm) (EC 3.4.17.13), no gene assigned.

Genes: ACV55876_1, ACV55230_1, ACV56064_1, ACV56295_1, ACV56467_1

Subsystem: Murein Biosynthesis